Pathway: Biosynthesis of various siderophores - Yersinia pseudotuberculosis IP 32953 (serotype 1)
KEGG pathway ypo00975
Organism: Yersinia pseudotuberculosis IP 32953 (serotype 1) (Prokaryotes > Bacteria > Enterobacteria > Yersinia)
Derived from the reference map by orthology, which does not show that the pathway is active here.
Class: Metabolism > Biosynthesis of other secondary metabolites

## Aerobactin biosynthesis, lysine => aerobactin (module M00918, complete in this genome)
(1) L-Lysine => N6-Hydroxy-L-lysine. L-Lysine + Oxygen + NADPH + H+ <=> N6-Hydroxy-L-lysine + NADP+ + H2O (R00448, EC 1.14.13.59). Catalysed by lysine N6-hydroxylase: iucD (BZ17_3344).
(2) N6-Hydroxy-L-lysine => N6-Acetyl-N6-hydroxy-L-lysine. Acetyl-CoA + N6-Hydroxy-L-lysine <=> CoA + N6-Acetyl-N6-hydroxy-L-lysine (R03168, EC 2.3.1.102). Catalysed by acetyl CoA:N6-hydroxylysine acetyl transferase: BZ17_3346.
(3) N6-Acetyl-N6-hydroxy-L-lysine + Citrate => N2-Citryl-N6-acetyl-N6-hydroxy-L-lysine. Citrate + N6-Acetyl-N6-hydroxy-L-lysine + ATP <=> N2-Citryl-N6-acetyl-N6-hydroxy-L-lysine + AMP + Diphosphate (R10090, EC 6.3.2.38). Catalysed by N2-citryl-N6-acetyl-N6-hydroxylysine synthase: BZ17_3347.
(4) N2-Citryl-N6-acetyl-N6-hydroxy-L-lysine => Aerobactin. N2-Citryl-N6-acetyl-N6-hydroxy-L-lysine + N6-Acetyl-N6-hydroxy-L-lysine + ATP <=> Aerobactin + AMP + Diphosphate (R10091, EC 6.3.2.39). Catalysed by aerobactin synthase: BZ17_3345.

## Deferoxamine biosynthesis, lysine => deferoxamine E/B (module M01053, complete in this genome)
(1) L-Lysine => Cadaverine. L-Lysine <=> Cadaverine + CO2 (R00462, EC 4.1.1.18). Catalysed by lysine decarboxylase: BZ17_974.
(2) Cadaverine => N-Hydroxycadaverine. Cadaverine + FADH2 + Oxygen <=> N-Hydroxycadaverine + FAD + H2O (R13598, EC 1.14.13.-). Catalysed by putrescine/cadaverine/1,3-diaminopropane N-hydroxylase: BZ17_973.
(3) N-Hydroxycadaverine => N1-Hydroxy-N1-succinylcadaverine. N-Hydroxycadaverine + Succinyl-CoA <=> N1-Hydroxy-N1-succinylcadaverine + CoA (R13599, EC 2.3.1.-). Catalysed by hydroxycadaverine acyltransferase: BZ17_972.
(4) N1-Hydroxy-N1-succinylcadaverine => Desferrioxamine G1. 3 N1-Hydroxy-N1-succinylcadaverine + ATP <=> Desferrioxamine G1 + Diphosphate + AMP + H2O (R13601, EC 6.3.2.-). Catalysed by desferrioxamine E synthetase: BZ17_971.
(5) Desferrioxamine G1 => Desferrioxamine E. Desferrioxamine G1 + ATP <=> Desferrioxamine E + Diphosphate + AMP (R13602, EC 2.3.1.-). Catalysed by desferrioxamine E synthetase: BZ17_971.
(6) From the product of step 2: N-Hydroxycadaverine => N-Hydroxy-N-acetylcadaverine. N-Hydroxycadaverine + Acetyl-CoA <=> N-Hydroxy-N-acetylcadaverine + CoA (R13600). Catalysed by hydroxycadaverine acyltransferase: BZ17_972.
(7) N-Hydroxy-N-acetylcadaverine + N1-Hydroxy-N1-succinylcadaverine => Deferoxamine. Reaction R13603. No gene is listed for this step.

## Further reactions
  Links L-2,4-Diaminobutanoate and 1,3-Diaminopropane. L-2,4-Diaminobutanoate <=> 1,3-Diaminopropane + CO2 (R07650, EC 4.1.1.86). Catalysed by L-2,4-diaminobutyrate decarboxylase: BZ17_974.

## Modules complete in this genome
  Aerobactin biosynthesis, lysine => aerobactin (M00918)
  Deferoxamine biosynthesis, lysine => deferoxamine E/B (M01053)
